Transport, Outer Membrane Porin in Escherichia coli (genome 562.30433) (part 1 of 2)
Subsystem of BiGGr 562_30433, a genome-scale metabolic model of Escherichia coli (genome 562.30433). It holds 268 reactions and 9 genes.
The model file names no subsystems; reactions are grouped by the subsystem or pathway that their identifiers have in BiGG, VMH, KEGG or MetaCyc, so a group may be only a fragment of its pathway.

1. meso-2,6-Diaminoheptanedioate transport via diffusion (extracellular to periplasm)
   meso-2,6-diaminopimelic acid dizwitterion [extracellular space] <=> meso-2,6-diaminopimelic acid dizwitterion [periplasm]
   Genes: MEKAAHDD_00303 or MEKAAHDD_00980 or MEKAAHDD_01917 or MEKAAHDD_02751

2. 3-hydroxycinnamic acid transport via diffusion (extracellular to periplasm)
   trans-3-coumarate [extracellular space] <=> trans-3-coumarate [periplasm]
   Genes: MEKAAHDD_00303 or MEKAAHDD_00980 or MEKAAHDD_01917 or MEKAAHDD_02751

3. 3-(3-hydroxyphenyl)propionate transport via diffusion (extracellular to periplasm)
   3-(3-hydroxyphenyl)propanoate [extracellular space] <=> 3-(3-hydroxyphenyl)propanoate [periplasm]
   Genes: MEKAAHDD_00980 or MEKAAHDD_01917 or MEKAAHDD_02751 or MEKAAHDD_00303

4. Acetate transport via diffusion (extracellular to periplasm)
   acetate [extracellular space] <=> acetate [periplasm]
   Genes: MEKAAHDD_00303 or MEKAAHDD_00980 or MEKAAHDD_01917 or MEKAAHDD_02751

5. acetaldehyde transport via diffusion (extracellular to periplasm)
   acetaldehyde [extracellular space] <=> acetaldehyde [periplasm]
   Genes: MEKAAHDD_00303 or MEKAAHDD_00980 or MEKAAHDD_01917 or MEKAAHDD_02751

6. N-acetyl-D-mannosamine transport via diffusion (extracellular to periplasm)
   N-acetyl-D-mannosamine [extracellular space] <=> N-acetyl-D-mannosamine [periplasm]
   Genes: MEKAAHDD_02751 or MEKAAHDD_00303 or MEKAAHDD_00980 or MEKAAHDD_01917

7. L-glutamate transport via diffusion (extracellular to periplasm)
   L-glutamate(1-) [extracellular space] <=> L-glutamate(1-) [periplasm]
   Genes: MEKAAHDD_00303 or MEKAAHDD_00980 or MEKAAHDD_01917 or MEKAAHDD_02751

8. Glycine transport via diffusion (extracellular to periplasm)
   glycine [extracellular space] <=> glycine [periplasm]
   Genes: MEKAAHDD_00303 or MEKAAHDD_00980 or MEKAAHDD_01917 or MEKAAHDD_02751

9. Glyceraldehyde transport via diffusion (extracellular to periplasm)
   D-glyceraldehyde [extracellular space] <=> D-glyceraldehyde [periplasm]
   Genes: MEKAAHDD_00303 or MEKAAHDD_00980 or MEKAAHDD_01917 or MEKAAHDD_02751

10. Glycine betaine transport via diffusion (extracellular to periplasm)
   glycine betaine [extracellular space] <=> glycine betaine [periplasm]
   Genes: MEKAAHDD_00303 or MEKAAHDD_00980 or MEKAAHDD_01917 or MEKAAHDD_02751

11. glycerol transport via diffusion (extracellular to periplasm)
   glycerol [extracellular space] <=> glycerol [periplasm]
   Genes: MEKAAHDD_00303 or MEKAAHDD_00980 or MEKAAHDD_01917 or MEKAAHDD_02751

12. Glycerol-3-phosphate transport via diffusion (extracellular to periplasm)
   sn-glycerol 3-phosphate(2-) [extracellular space] <=> sn-glycerol 3-phosphate(2-) [periplasm]
   Genes: MEKAAHDD_00303 or MEKAAHDD_00980 or MEKAAHDD_01917 or MEKAAHDD_02751

13. glycolate transport via diffusion (extracellular to periplasm)
   glycolate [extracellular space] <=> glycolate [periplasm]
   Genes: MEKAAHDD_00303 or MEKAAHDD_00980 or MEKAAHDD_01917 or MEKAAHDD_02751

14. GTP transport via diffusion (extracellular to periplasm)
   GTP(4-) [extracellular space] <=> GTP(4-) [periplasm]
   Genes: MEKAAHDD_01917 or MEKAAHDD_02751 or MEKAAHDD_00303 or MEKAAHDD_00980

15. proton transport via diffusion (extracellular to periplasm)
   hydron [extracellular space] <=> hydron [periplasm]
   Genes: MEKAAHDD_00303 or MEKAAHDD_00980 or MEKAAHDD_01917 or MEKAAHDD_02751

16. hydrogen transport via diffusion (extracellular to periplasm)
   dihydrogen [extracellular space] <=> dihydrogen [periplasm]
   Genes: MEKAAHDD_00303 or MEKAAHDD_00980 or MEKAAHDD_01917 or MEKAAHDD_02751

17. H2O transport via diffusion (extracellular to periplasm)
   water [extracellular space] <=> water [periplasm]
   Genes: MEKAAHDD_04576 or MEKAAHDD_01596 or MEKAAHDD_01008 or MEKAAHDD_02751 or MEKAAHDD_00303 or MEKAAHDD_01917 or MEKAAHDD_00980

18. 1,5-Diaminopentane transport via diffusion (extracellular to periplasm)
   cadaverine(2+) [extracellular space] <=> cadaverine(2+) [periplasm]
   Genes: MEKAAHDD_00303 or MEKAAHDD_00980 or MEKAAHDD_01917 or MEKAAHDD_02751

19. (S)-Propane-1,2-diol transport via diffusion (extracellular to periplasm)
   (S)-propane-1,2-diol [extracellular space] <=> (S)-propane-1,2-diol [periplasm]
   Genes: MEKAAHDD_00303 or MEKAAHDD_00980 or MEKAAHDD_01917 or MEKAAHDD_02751

20. 2-dehydro-3-deoxy-D-gluconate transport via diffusion (extracellular to periplasm)
   2-dehydro-3-deoxy-D-gluconate [extracellular space] <=> 2-dehydro-3-deoxy-D-gluconate [periplasm]
   Genes: MEKAAHDD_00303 or MEKAAHDD_00980 or MEKAAHDD_01917 or MEKAAHDD_02751

21. D-galacturonate transport via diffusion (extracellular to periplasm)
   aldehydo-D-galacturonate [extracellular space] <=> aldehydo-D-galacturonate [periplasm]
   Genes: MEKAAHDD_00303 or MEKAAHDD_00980 or MEKAAHDD_01917 or MEKAAHDD_02751

22. D-galactose transport via diffusion (extracellular to periplasm)
   alpha-D-galactose [extracellular space] <=> alpha-D-galactose [periplasm]
   Genes: MEKAAHDD_00303 or MEKAAHDD_00980 or MEKAAHDD_01917 or MEKAAHDD_02751

23. D-galactarte transport via diffusion (extracellular to periplasm)
   galactarate(2-) [extracellular space] <=> galactarate(2-) [periplasm]
   Genes: MEKAAHDD_00303 or MEKAAHDD_00980 or MEKAAHDD_01917 or MEKAAHDD_02751

24. D-galactonate transport via diffusion (extracellular to periplasm)
   D-galactonate [extracellular space] <=> D-galactonate [periplasm]
   Genes: MEKAAHDD_00303 or MEKAAHDD_00980 or MEKAAHDD_01917 or MEKAAHDD_02751

25. Galactitol transport via diffusion (extracellular to periplasm)
   galactitol [extracellular space] <=> galactitol [periplasm]
   Genes: MEKAAHDD_00303 or MEKAAHDD_00980 or MEKAAHDD_01917 or MEKAAHDD_02751

26. D-glucosamine transport via diffusion (extracellular to periplasm)
   2-ammonio-2-deoxy-D-glucopyranose [extracellular space] <=> 2-ammonio-2-deoxy-D-glucopyranose [periplasm]
   Genes: MEKAAHDD_00303 or MEKAAHDD_00980 or MEKAAHDD_01917 or MEKAAHDD_02751

27. gamma-butyrobetaine transport via diffusion (extracellular to periplasm)
   4-(trimethylammonio)butanoate [extracellular space] <=> 4-(trimethylammonio)butanoate [periplasm]
   Genes: MEKAAHDD_00303 or MEKAAHDD_00980 or MEKAAHDD_01917 or MEKAAHDD_02751

28. Indole transport via diffusion (extracellular to periplasm)
   3H-indole [extracellular space] <=> 3H-indole [periplasm]
   Genes: MEKAAHDD_00303 or MEKAAHDD_00980 or MEKAAHDD_01917 or MEKAAHDD_02751

29. L-lactate transport via diffusion (extracellular to periplasm)
   (S)-lactate [extracellular space] <=> (S)-lactate [periplasm]
   Genes: MEKAAHDD_00980 or MEKAAHDD_01917 or MEKAAHDD_02751 or MEKAAHDD_00303

30. L-histidine transport via diffusion (extracellular to periplasm)
   L-histidine zwitterion [extracellular space] <=> L-histidine zwitterion [periplasm]
   Genes: MEKAAHDD_00303 or MEKAAHDD_00980 or MEKAAHDD_01917 or MEKAAHDD_02751

31. Hexanoate transport via diffusion (extracellular to periplasm)
   hexanoate [extracellular space] <=> hexanoate [periplasm]
   Genes: MEKAAHDD_00303 or MEKAAHDD_00980 or MEKAAHDD_01917 or MEKAAHDD_02751

32. Hypoxanthine transport via diffusion (extracellular to periplasm)
   hypoxanthine [extracellular space] <=> hypoxanthine [periplasm]
   Genes: MEKAAHDD_02751 or MEKAAHDD_00303 or MEKAAHDD_00980 or MEKAAHDD_01917

33. L-idonate transport via diffusion (extracellular to periplasm)
   L-idonate [extracellular space] <=> L-idonate [periplasm]
   Genes: MEKAAHDD_00303 or MEKAAHDD_00980 or MEKAAHDD_01917 or MEKAAHDD_02751

34. L-isoleucine transport via diffusion (extracellular to periplasm)
   L-isoleucine zwitterion [extracellular space] <=> L-isoleucine zwitterion [periplasm]
   Genes: MEKAAHDD_00303 or MEKAAHDD_00980 or MEKAAHDD_01917 or MEKAAHDD_02751

35. inositol transport via diffusion (extracellular to periplasm)
   myo-inositol [extracellular space] <=> myo-inositol [periplasm]
   Genes: MEKAAHDD_00303 or MEKAAHDD_00980 or MEKAAHDD_01917 or MEKAAHDD_02751

36. potassium transport via diffusion (extracellular to periplasm)
   potassium(1+) [extracellular space] <=> potassium(1+) [periplasm]
   Genes: MEKAAHDD_00303 or MEKAAHDD_00980 or MEKAAHDD_01917 or MEKAAHDD_02751

37. D-glucarate transport via diffusion (extracellular to periplasm)
   D-glucarate(2-) [extracellular space] <=> D-glucarate(2-) [periplasm]
   Genes: MEKAAHDD_00303 or MEKAAHDD_00980 or MEKAAHDD_01917 or MEKAAHDD_02751

38. D-gluconate transport via diffusion (extracellular to periplasm)
   D-gluconate [extracellular space] <=> D-gluconate [periplasm]
   Genes: MEKAAHDD_00303 or MEKAAHDD_00980 or MEKAAHDD_01917 or MEKAAHDD_02751

39. D-glucuronat transport via diffusion (extracellular to periplasm)
   D-glucopyranuronate [extracellular space] <=> D-glucopyranuronate [periplasm]
   Genes: MEKAAHDD_00303 or MEKAAHDD_00980 or MEKAAHDD_01917 or MEKAAHDD_02751

40. L-glutamine transport via diffusion (extracellular to periplasm)
   L-glutamine [extracellular space] <=> L-glutamine [periplasm]
   Genes: MEKAAHDD_00980 or MEKAAHDD_01917 or MEKAAHDD_02751 or MEKAAHDD_00303

41. oxygen transport via diffusion (extracellular to periplasm)
   dioxygen [extracellular space] <=> dioxygen [periplasm]
   Genes: MEKAAHDD_00303 or MEKAAHDD_00980 or MEKAAHDD_01917 or MEKAAHDD_02751

42. Octanoate transport via diffusion (extracellular to periplasm)
   octanoate [extracellular space] <=> octanoate [periplasm]
   Genes: MEKAAHDD_00303 or MEKAAHDD_00980 or MEKAAHDD_01917 or MEKAAHDD_02751

43. D-lactate transport via diffusion (extracellular to periplasm)
   (R)-lactate [extracellular space] <=> (R)-lactate [periplasm]
   Genes: MEKAAHDD_00303 or MEKAAHDD_00980 or MEKAAHDD_01917 or MEKAAHDD_02751

44. ornithine transport via diffusion (extracellular to periplasm)
   L-ornithinium(1+) [extracellular space] <=> L-ornithinium(1+) [periplasm]
   Genes: MEKAAHDD_00303 or MEKAAHDD_00980 or MEKAAHDD_01917 or MEKAAHDD_02751

45. fructoselysine transporter via diffusion (extracellular)
   fructosyllysine(1+) [extracellular space] <=> fructosyllysine(1+) [periplasm]
   Genes: MEKAAHDD_00303 or MEKAAHDD_00980 or MEKAAHDD_01917 or MEKAAHDD_02751

46. glucose transport via diffusion (extracellular to periplasm)
   D-glucopyranose [extracellular space] => D-glucopyranose [periplasm]
   Genes: MEKAAHDD_04757

47. L-aspartate transport via diffusion (extracellular to periplasm)
   L-aspartate(1-) [extracellular space] <=> L-aspartate(1-) [periplasm]
   Genes: MEKAAHDD_00303 or MEKAAHDD_00980 or MEKAAHDD_01917 or MEKAAHDD_02751

48. L-phenylalanine transport via diffusion (extracellular to periplasm)
   L-phenylalanine zwitterion [extracellular space] <=> L-phenylalanine zwitterion [periplasm]
   Genes: MEKAAHDD_00303 or MEKAAHDD_00980 or MEKAAHDD_01917 or MEKAAHDD_02751

49. phosphate transport via diffusion (extracellular to periplasm)
   hydrogenphosphate [extracellular space] <=> hydrogenphosphate [periplasm]
   Genes: MEKAAHDD_00303 or MEKAAHDD_00980 or MEKAAHDD_01917 or MEKAAHDD_02751

50. L-rhamnose transport via diffusion (extracellular to periplasm)
   L-rhamnopyranose [extracellular space] <=> L-rhamnopyranose [periplasm]
   Genes: MEKAAHDD_00303 or MEKAAHDD_02751 or MEKAAHDD_00980 or MEKAAHDD_01917

51. Lactose transport via diffusion (extracellular to periplasm)
   lactose [extracellular space] <=> lactose [periplasm]
   Genes: MEKAAHDD_00303 or MEKAAHDD_00980 or MEKAAHDD_01917 or MEKAAHDD_02751

52. L-leucine transport via diffusion (extracellular to periplasm)
   L-leucine zwitterion [extracellular space] <=> L-leucine zwitterion [periplasm]
   Genes: MEKAAHDD_00303 or MEKAAHDD_00980 or MEKAAHDD_01917 or MEKAAHDD_02751

53. L-lysine transport via diffusion (extracellular to periplasm)
   L-lysinium(1+) [extracellular space] <=> L-lysinium(1+) [periplasm]
   Genes: MEKAAHDD_00303 or MEKAAHDD_00980 or MEKAAHDD_01917 or MEKAAHDD_02751

54. L-Lyxose transport via diffusion (extracellular to periplasm)
   L-lyxopyranose [extracellular space] <=> L-lyxopyranose [periplasm]
   Genes: MEKAAHDD_00303 or MEKAAHDD_00980 or MEKAAHDD_01917 or MEKAAHDD_02751

55. D-mannose transport via diffusion (extracellular to periplasm)
   D-mannopyranose [extracellular space] <=> D-mannopyranose [periplasm]
   Genes: MEKAAHDD_00303 or MEKAAHDD_00980 or MEKAAHDD_01917 or MEKAAHDD_02751

56. Mannose 6-phosphate transport via diffusion (extracellular to periplasm)
   alpha-D-mannose 6-phosphate(2-) [extracellular space] <=> alpha-D-mannose 6-phosphate(2-) [periplasm]
   Genes: MEKAAHDD_02751 or MEKAAHDD_00303 or MEKAAHDD_00980 or MEKAAHDD_01917

57. melibiose transport via diffusion (extracellular to periplasm)
   melibiose [extracellular space] <=> melibiose [periplasm]
   Genes: MEKAAHDD_00303 or MEKAAHDD_00980 or MEKAAHDD_01917 or MEKAAHDD_02751

58. Dimethyl sulfoxide transport via diffusion (extracellular to periplasm)
   dimethyl sulfoxide [extracellular space] <=> dimethyl sulfoxide [periplasm]
   Genes: MEKAAHDD_00303 or MEKAAHDD_00980 or MEKAAHDD_01917 or MEKAAHDD_02751

59. D-fructose transport via diffusion (extracellular to periplasm)
   beta-D-fructofuranose [extracellular space] <=> beta-D-fructofuranose [periplasm]
   Genes: MEKAAHDD_00303 or MEKAAHDD_00980 or MEKAAHDD_01917 or MEKAAHDD_02751

60. L-fucose transport via diffusion (extracellular to periplasm)
   alpha-L-fucose [extracellular space] <=> alpha-L-fucose [periplasm]
   Genes: MEKAAHDD_00303 or MEKAAHDD_00980 or MEKAAHDD_01917 or MEKAAHDD_02751

61. Fumarate transport via diffusion (extracellular to periplasm)
   fumarate(2-) [extracellular space] <=> fumarate(2-) [periplasm]
   Genes: MEKAAHDD_00303 or MEKAAHDD_00980 or MEKAAHDD_01917 or MEKAAHDD_02751

62. iron (II) transport via diffusion (extracellular to periplasm)
   iron(2+) [extracellular space] <=> iron(2+) [periplasm]
   Genes: MEKAAHDD_01917 or MEKAAHDD_02751 or MEKAAHDD_00303 or MEKAAHDD_00980

63. NMN transport via diffusion (extracellular to periplasm)
   NMN(-) [extracellular space] <=> NMN(-) [periplasm]
   Genes: MEKAAHDD_00303 or MEKAAHDD_00980 or MEKAAHDD_01917 or MEKAAHDD_02751

64. nitrite transport via diffusion (extracellular to periplasm)
   nitrite [extracellular space] <=> nitrite [periplasm]
   Genes: MEKAAHDD_00303 or MEKAAHDD_00980 or MEKAAHDD_01917 or MEKAAHDD_02751

65. 23cAMP transport via diffusion (extracellular to periplasm)
   2',3'-cyclic AMP(1-) [extracellular space] <=> 2',3'-cyclic AMP(1-) [periplasm]
   Genes: MEKAAHDD_00303 or MEKAAHDD_00980 or MEKAAHDD_01917 or MEKAAHDD_02751

66. 23cCMP transport via diffusion (extracellular to periplasm)
   2',3'-cyclic CMP(1-) [extracellular space] <=> 2',3'-cyclic CMP(1-) [periplasm]
   Genes: MEKAAHDD_00303 or MEKAAHDD_00980 or MEKAAHDD_01917 or MEKAAHDD_02751

67. 23cUMP transport via diffusion (extracellular to periplasm)
   2',3'-cyclic UMP(1-) [extracellular space] <=> 2',3'-cyclic UMP(1-) [periplasm]
   Genes: MEKAAHDD_00303 or MEKAAHDD_00980 or MEKAAHDD_01917 or MEKAAHDD_02751

68. 23cGMP transport via diffusion (extracellular to periplasm)
   2',3'-cyclic GMP(1-) [extracellular space] <=> 2',3'-cyclic GMP(1-) [periplasm]
   Genes: MEKAAHDD_00303 or MEKAAHDD_00980 or MEKAAHDD_01917 or MEKAAHDD_02751

69. 3AMP transport via diffusion (extracellular to periplasm)
   3'-AMP(2-) [extracellular space] <=> 3'-AMP(2-) [periplasm]
   Genes: MEKAAHDD_00303 or MEKAAHDD_00980 or MEKAAHDD_01917 or MEKAAHDD_02751

70. 3CMP transport via diffusion (extracellular to periplasm)
   3'-CMP(2-) [extracellular space] <=> 3'-CMP(2-) [periplasm]
   Genes: MEKAAHDD_00303 or MEKAAHDD_00980 or MEKAAHDD_01917 or MEKAAHDD_02751

71. GDP transport via diffusion (extracellular to periplasm)
   GDP(3-) [extracellular space] <=> GDP(3-) [periplasm]
   Genes: MEKAAHDD_00980 or MEKAAHDD_01917 or MEKAAHDD_02751 or MEKAAHDD_00303

72. Trimethylamine transport via diffusion (extracellular to periplasm)
   trimethylammonium [extracellular space] <=> trimethylammonium [periplasm]
   Genes: MEKAAHDD_00303 or MEKAAHDD_00980 or MEKAAHDD_01917 or MEKAAHDD_02751

73. Trimethylamine N-oxide transport via diffusion (extracellular to periplasm)
   trimethylamine N-oxide [extracellular space] <=> trimethylamine N-oxide [periplasm]
   Genes: MEKAAHDD_00303 or MEKAAHDD_00980 or MEKAAHDD_01917 or MEKAAHDD_02751

74. trehalose transport via diffusion (extracellular to periplasm)
   alpha,alpha-trehalose [extracellular space] <=> alpha,alpha-trehalose [periplasm]
   Genes: MEKAAHDD_00303 or MEKAAHDD_00980 or MEKAAHDD_01917 or MEKAAHDD_02751

75. L-tryptophan transport via diffusion (extracellular to periplasm)
   L-tryptophan zwitterion [extracellular space] <=> L-tryptophan zwitterion [periplasm]
   Genes: MEKAAHDD_00303 or MEKAAHDD_00980 or MEKAAHDD_01917 or MEKAAHDD_02751

76. Pantothenate transport via diffusion (extracellular to periplasm)
   (R)-pantothenate [extracellular space] <=> (R)-pantothenate [periplasm]
   Genes: MEKAAHDD_00303 or MEKAAHDD_00980 or MEKAAHDD_01917 or MEKAAHDD_02751

77. L-tyrosine transport via diffusion (extracellular to periplasm)
   L-tyrosine [extracellular space] <=> L-tyrosine [periplasm]
   Genes: MEKAAHDD_00303 or MEKAAHDD_00980 or MEKAAHDD_01917 or MEKAAHDD_02751

78. uracil transport via diffusion (extracellular to periplasm)
   uracil [extracellular space] <=> uracil [periplasm]
   Genes: MEKAAHDD_00303 or MEKAAHDD_00980 or MEKAAHDD_01917 or MEKAAHDD_02751

79. Urea transport via diffusion (extracellular to periplasm)
   carbamimidic acid [extracellular space] <=> carbamimidic acid [periplasm]
   Genes: MEKAAHDD_00303 or MEKAAHDD_00980 or MEKAAHDD_01917 or MEKAAHDD_02751

80. ethanesulfonate transport via diffusion (extracellular to periplasm)
   ethanesulfonate [extracellular space] <=> ethanesulfonate [periplasm]
   Genes: MEKAAHDD_00303 or MEKAAHDD_00980 or MEKAAHDD_01917 or MEKAAHDD_02751

81. butanesulfonate transport via diffusion (extracellular to periplasm)
   butane-1-sulfonate [extracellular space] <=> butane-1-sulfonate [periplasm]
   Genes: MEKAAHDD_00303 or MEKAAHDD_00980 or MEKAAHDD_01917 or MEKAAHDD_02751

82. lipoate transport via diffusion (extracellular to periplasm)
   (R)-lipoic acid [extracellular space] <=> (R)-lipoic acid [periplasm]
   Genes: MEKAAHDD_01917 or MEKAAHDD_02751 or MEKAAHDD_00980 or MEKAAHDD_00303

83. L-valine transport via diffusion (extracellular to periplasm)
   L-valine zwitterion [extracellular space] <=> L-valine zwitterion [periplasm]
   Genes: MEKAAHDD_00303 or MEKAAHDD_00980 or MEKAAHDD_01917 or MEKAAHDD_02751

84. xanthine transport via diffusion (extracellular to periplasm)
   7H-xanthine [extracellular space] <=> 7H-xanthine [periplasm]
   Genes: MEKAAHDD_00303 or MEKAAHDD_00980 or MEKAAHDD_01917 or MEKAAHDD_02751

85. D-xylose transport via diffusion (extracellular to periplasm)
   D-xylopyranose [extracellular space] <=> D-xylopyranose [periplasm]
   Genes: MEKAAHDD_00303 or MEKAAHDD_00980 or MEKAAHDD_01917 or MEKAAHDD_02751

86. 3-phenylpropionate transport via diffusion (extracellular to periplasm)
   3-phenylpropionate [extracellular space] <=> 3-phenylpropionate [periplasm]
   Genes: MEKAAHDD_00303 or MEKAAHDD_00980 or MEKAAHDD_01917 or MEKAAHDD_02751

87. 4-aminobutyrate transport via diffusion (extracellular to periplasm)
   gamma-aminobutyric acid [extracellular space] <=> gamma-aminobutyric acid [periplasm]
   Genes: MEKAAHDD_00303 or MEKAAHDD_00980 or MEKAAHDD_01917 or MEKAAHDD_02751

88. Phosphonate transport via diffusion (extracellular to periplasm)
   hydrogenphosphite [extracellular space] <=> hydrogenphosphite [periplasm]
   Genes: MEKAAHDD_00303 or MEKAAHDD_00980 or MEKAAHDD_01917 or MEKAAHDD_02751

89. beta D-galactose transport via diffusion (extracellular to periplasm)
   beta-D-galactose [extracellular space] <=> beta-D-galactose [periplasm]
   Genes: MEKAAHDD_02751 or MEKAAHDD_00303 or MEKAAHDD_00980 or MEKAAHDD_01917

90. putrescine transport via diffusion (extracellular to periplasm)
   1,4-butanediammonium [extracellular space] <=> 1,4-butanediammonium [periplasm]
   Genes: MEKAAHDD_00303 or MEKAAHDD_00980 or MEKAAHDD_01917 or MEKAAHDD_02751

91. pyruvate transport via diffusion (extracellular to periplasm)
   pyruvate [extracellular space] <=> pyruvate [periplasm]
   Genes: MEKAAHDD_00303 or MEKAAHDD_00980 or MEKAAHDD_01917 or MEKAAHDD_02751

92. sulfoaceate transport via diffusion (extracellular to periplasm)
   sulfonatoacetate [extracellular space] <=> sulfonatoacetate [periplasm]
   Genes: MEKAAHDD_01917 or MEKAAHDD_02751 or MEKAAHDD_00303 or MEKAAHDD_00980

93. D-serine transport via diffusion (extracellular to periplasm)
   D-serine [extracellular space] <=> D-serine [periplasm]
   Genes: MEKAAHDD_00303 or MEKAAHDD_00980 or MEKAAHDD_01917 or MEKAAHDD_02751

94. L-serine transport via diffusion (extracellular to periplasm)
   L-serine [extracellular space] <=> L-serine [periplasm]
   Genes: MEKAAHDD_00303 or MEKAAHDD_00980 or MEKAAHDD_01917 or MEKAAHDD_02751

95. nitric oxide transport via diffusion (extracellular to periplasm)
   nitric oxide [extracellular space] <=> nitric oxide [periplasm]
   Genes: MEKAAHDD_00303 or MEKAAHDD_00980 or MEKAAHDD_01917 or MEKAAHDD_02751

96. nitrious oxide transport via diffusion (extracellular to periplasm)
   dinitrogen oxide [extracellular space] <=> dinitrogen oxide [periplasm]
   Genes: MEKAAHDD_00303 or MEKAAHDD_00980 or MEKAAHDD_01917 or MEKAAHDD_02751

97. phenethylamine transport via diffusion (extracellular to periplasm)
   2-phenylethanaminium [extracellular space] <=> 2-phenylethanaminium [periplasm]
   Genes: MEKAAHDD_00303 or MEKAAHDD_00980 or MEKAAHDD_01917 or MEKAAHDD_02751

98. phenethylacetaldehyde transport via diffusion (extracellular to periplasm)
   phenylacetaldehyde [extracellular space] <=> phenylacetaldehyde [periplasm]
   Genes: MEKAAHDD_00303 or MEKAAHDD_00980 or MEKAAHDD_01917 or MEKAAHDD_02751

99. N-acetyl-D-galactosamine 1-phosphate transport via diffusion (extracellular to periplasm)
   N-acetyl-alpha-D-galactosamine 1-phosphate(2-) [extracellular space] <=> N-acetyl-alpha-D-galactosamine 1-phosphate(2-) [periplasm]
   Genes: MEKAAHDD_00303 or MEKAAHDD_00980 or MEKAAHDD_01917 or MEKAAHDD_02751

100. N-acetyl-D-galactosamine transport via diffusion (extracellular to periplasm)
   N-acetyl-alpha-D-galactosamine [extracellular space] <=> N-acetyl-alpha-D-galactosamine [periplasm]
   Genes: MEKAAHDD_00303 or MEKAAHDD_00980 or MEKAAHDD_01917 or MEKAAHDD_02751

101. D-glucuronate 1-phosphate transport via diffusion (extracellular to periplasm)
   1-phosphonato-alpha-D-glucuronate(3-) [extracellular space] <=> 1-phosphonato-alpha-D-glucuronate(3-) [periplasm]
   Genes: MEKAAHDD_00303 or MEKAAHDD_00980 or MEKAAHDD_01917 or MEKAAHDD_02751

102. UDP-D-glucuronate transport via diffusion (extracellular to periplasm)
   UDP-alpha-D-glucuronate(3-) [extracellular space] <=> UDP-alpha-D-glucuronate(3-) [periplasm]
   Genes: MEKAAHDD_00303 or MEKAAHDD_00980 or MEKAAHDD_01917 or MEKAAHDD_02751

103. isethionate transport via diffusion (extracellular to periplasm)
   isethionate [extracellular space] <=> isethionate [periplasm]
   Genes: MEKAAHDD_00303 or MEKAAHDD_00980 or MEKAAHDD_01917 or MEKAAHDD_02751

104. UDPglucose transport via diffusion (extracellular to periplasm)
   UDP-alpha-D-glucose(2-) [extracellular space] <=> UDP-alpha-D-glucose(2-) [periplasm]
   Genes: MEKAAHDD_00303 or MEKAAHDD_00980 or MEKAAHDD_01917 or MEKAAHDD_02751

105. UDPgalactose transport via diffusion (extracellular to periplasm)
   UDP-alpha-D-galactose(2-) [extracellular space] <=> UDP-alpha-D-galactose(2-) [periplasm]
   Genes: MEKAAHDD_00980 or MEKAAHDD_01917 or MEKAAHDD_02751 or MEKAAHDD_00303

106. N-acetyl-D-glucosamine 1-phosphate transport via diffusion (extracellular to periplasm)
   N-acetyl-alpha-D-glucosamine 1-phosphate(2-) [extracellular space] <=> N-acetyl-alpha-D-glucosamine 1-phosphate(2-) [periplasm]
   Genes: MEKAAHDD_00303 or MEKAAHDD_00980 or MEKAAHDD_01917 or MEKAAHDD_02751

107. UDP-N-acetyl-D-glucosamine transport via diffusion (extracellular to periplasm)
   UDP-N-acetyl-alpha-D-glucosamine(2-) [extracellular space] <=> UDP-N-acetyl-alpha-D-glucosamine(2-) [periplasm]
   Genes: MEKAAHDD_00303 or MEKAAHDD_00980 or MEKAAHDD_01917 or MEKAAHDD_02751

108. UDP-N-acetyl-D-galactosamine transport via diffusion (extracellular to periplasm)
   UDP-N-acetyl-alpha-D-galactosamine(2-) [extracellular space] <=> UDP-N-acetyl-alpha-D-galactosamine(2-) [periplasm]
   Genes: MEKAAHDD_00303 or MEKAAHDD_00980 or MEKAAHDD_01917 or MEKAAHDD_02751

109. Cyanide transport via diffusion (extracellular to periplasm)
   hydrogen cyanide [extracellular space] <=> hydrogen cyanide [periplasm]
   Genes: MEKAAHDD_00303 or MEKAAHDD_00980 or MEKAAHDD_01917 or MEKAAHDD_02751

110. sulfite transport via diffusion (extracellular to periplasm)
   sulfite [extracellular space] <=> sulfite [periplasm]
   Genes: MEKAAHDD_00303 or MEKAAHDD_00980 or MEKAAHDD_01917 or MEKAAHDD_02751

111. Thiocyanate transport via diffusion (extracellular to periplasm)
   thiocyanate [extracellular space] <=> thiocyanate [periplasm]
   Genes: MEKAAHDD_00303 or MEKAAHDD_00980 or MEKAAHDD_01917 or MEKAAHDD_02751

112. L-methionine S-oxide diffusion (extracellular)
   L-methionine (S)-S-oxide [extracellular space] <=> L-methionine (S)-S-oxide [periplasm]
   Genes: MEKAAHDD_00303 or MEKAAHDD_00980 or MEKAAHDD_01917 or MEKAAHDD_02751

113. L-methionine R-oxide diffusion (extracellular)
   L-methionine (R)-S-oxide [extracellular space] <=> L-methionine (R)-S-oxide [periplasm]
   Genes: MEKAAHDD_00303 or MEKAAHDD_00980 or MEKAAHDD_01917 or MEKAAHDD_02751

114. 3UMP transport via diffusion (extracellular to periplasm)
   3'-UMP(2-) [extracellular space] <=> 3'-UMP(2-) [periplasm]
   Genes: MEKAAHDD_00303 or MEKAAHDD_00980 or MEKAAHDD_01917 or MEKAAHDD_02751

115. methanesulfonate transport via diffusion (extracellular to periplasm)
   methanesulfonate [extracellular space] <=> methanesulfonate [periplasm]
   Genes: MEKAAHDD_00303 or MEKAAHDD_00980 or MEKAAHDD_01917 or MEKAAHDD_02751

116. 3GMP transport via diffusion (extracellular to periplasm)
   guanosine 3'-monophosphate(2-) [extracellular space] <=> guanosine 3'-monophosphate(2-) [periplasm]
   Genes: MEKAAHDD_00303 or MEKAAHDD_00980 or MEKAAHDD_01917 or MEKAAHDD_02751

117. sulfate transport via diffusion (extracellular to periplasm)
   sulfate [extracellular space] <=> sulfate [periplasm]
   Genes: MEKAAHDD_00303 or MEKAAHDD_00980 or MEKAAHDD_01917 or MEKAAHDD_02751

118. dopamine transport via diffusion (extracellular to periplasm)
   dopaminium(1+) [extracellular space] <=> dopaminium(1+) [periplasm]
   Genes: MEKAAHDD_00303 or MEKAAHDD_00980 or MEKAAHDD_01917 or MEKAAHDD_02751

119. 4-hydroxyphenylacetaldehyde transport via diffusion (extracellular to periplasm)
   (4-hydroxyphenyl)acetaldehyde [extracellular space] <=> (4-hydroxyphenyl)acetaldehyde [periplasm]
   Genes: MEKAAHDD_00303 or MEKAAHDD_00980 or MEKAAHDD_01917 or MEKAAHDD_02751

120. spermidine transport via diffusion (extracellular to periplasm)
   spermidine(3+) [extracellular space] <=> spermidine(3+) [periplasm]
   Genes: MEKAAHDD_02751 or MEKAAHDD_00303 or MEKAAHDD_00980 or MEKAAHDD_01917

121. ethanolamine transport via diffusion (extracellular)
   ethanolaminium(1+) [extracellular space] <=> ethanolaminium(1+) [periplasm]
   Genes: MEKAAHDD_00303 or MEKAAHDD_00980 or MEKAAHDD_01917 or MEKAAHDD_02751

122. glycerophosphserine transport via diffusion (extracellular to periplasm)
   sn-glycero-3-phosphoserine(1-) [extracellular space] <=> sn-glycero-3-phosphoserine(1-) [periplasm]
   Genes: MEKAAHDD_00303 or MEKAAHDD_00980 or MEKAAHDD_01917 or MEKAAHDD_02751

123. succinate transport via diffusion (extracellular to periplasm)
   succinate(2-) [extracellular space] <=> succinate(2-) [periplasm]
   Genes: MEKAAHDD_00303 or MEKAAHDD_00980 or MEKAAHDD_01917 or MEKAAHDD_02751

124. sucrose transport transport via diffusion (extracellular to periplasm)
   sucrose [extracellular space] <=> sucrose [periplasm]
   Genes: MEKAAHDD_00303 or MEKAAHDD_00980 or MEKAAHDD_01917 or MEKAAHDD_02751

125. Glycerol-2-phosphate transport via diffusion (extracellular to periplasm)
   glycerol 2-phosphate(2-) [extracellular space] <=> glycerol 2-phosphate(2-) [periplasm]
   Genes: MEKAAHDD_00303 or MEKAAHDD_00980 or MEKAAHDD_01917 or MEKAAHDD_02751

126. phospho-L-serine transport via diffusion (extracellular to periplasm)
   O-phosphonato-L-serine(2-) [extracellular space] <=> O-phosphonato-L-serine(2-) [periplasm]
   Genes: MEKAAHDD_00303 or MEKAAHDD_00980 or MEKAAHDD_01917 or MEKAAHDD_02751

127. Tartrate transport via diffusion (extracellular to periplasm)
   L-tartrate(2-) [extracellular space] <=> L-tartrate(2-) [periplasm]
   Genes: MEKAAHDD_00303 or MEKAAHDD_00980 or MEKAAHDD_01917 or MEKAAHDD_02751

128. Ribose 5-phosphate transport via diffusion (extracellular to periplasm)
   D-ribofuranose 5-phosphate(2-) [extracellular space] <=> D-ribofuranose 5-phosphate(2-) [periplasm]
   Genes: MEKAAHDD_00303 or MEKAAHDD_00980 or MEKAAHDD_01917 or MEKAAHDD_02751

129. phospho-L-threonine transport via diffusion (extracellular to periplasm)
   O-phosphonato-L-threonine(2-) [extracellular space] <=> O-phosphonato-L-threonine(2-) [periplasm]
   Genes: MEKAAHDD_00303 or MEKAAHDD_00980 or MEKAAHDD_01917 or MEKAAHDD_02751

130. phopho-L-tyrosine transport via diffusion (extracellular to periplasm)
   O(4)-phosphonatotyrosine(2-) [extracellular space] <=> O(4)-phosphonatotyrosine(2-) [periplasm]
   Genes: MEKAAHDD_00303 or MEKAAHDD_00980 or MEKAAHDD_01917 or MEKAAHDD_02751

131. taurine transport via diffusion (extracellular to periplasm)
   taurine [extracellular space] <=> taurine [periplasm]
   Genes: MEKAAHDD_00303 or MEKAAHDD_00980 or MEKAAHDD_01917 or MEKAAHDD_02751

132. L-threonine transport via diffusion (extracellular to periplasm)
   L-threonine zwitterion [extracellular space] <=> L-threonine zwitterion [periplasm]
   Genes: MEKAAHDD_00303 or MEKAAHDD_00980 or MEKAAHDD_01917 or MEKAAHDD_02751

133. thymidine transport via diffusion (extracellular to periplasm)
   thymidine [extracellular space] <=> thymidine [periplasm]
   Genes: MEKAAHDD_00303 or MEKAAHDD_00980 or MEKAAHDD_01917 or MEKAAHDD_02751

134. citrate transport via diffusion (extracellular to periplasm)
   citrate(3-) [extracellular space] <=> citrate(3-) [periplasm]
   Genes: MEKAAHDD_00303 or MEKAAHDD_00980 or MEKAAHDD_01917 or MEKAAHDD_02751